Aminobenzoate degradation in Gardnerella vaginalis JCP8522
Subsystem of 1261071.4 (emmamglass/bacterialvaginosis_interactions), a genome-scale metabolic model of Gardnerella vaginalis JCP8522. It holds 3 reactions and 3 genes.
The model file names no subsystems; reactions are grouped by the subsystem or pathway that their identifiers have in BiGG, VMH, KEGG or MetaCyc, so a group may be only a fragment of its pathway.
Gene identifiers with a prefix, such as lagg:B0E33_10030, appear to be sequence matches in KEGG and can belong to other species.

1. Acylamide aminohydrolase (rxn03869_c), EC 3.5.1.4
   Benzamide + H2O => Benzoate + NH3  (cytosol)
   Genes: lagg:B0E33_10030 or vei:Veis_0353

2. nitrosobenzene:NADP+ oxidoreductase (rxn31962_c), EC 1.7.1.-
   Nitrobenzol + NADPH + H+ <=> Nitrosobenzene + H2O + NADP  (cytosol)
   Genes: ag:AAK26512

3. hydroxylaminobenzene:NADP+ oxidoreductase (rxn32220_c), EC 1.7.1.-
   NADPH + H+ + Nitrosobenzene <=> N-Hydroxyarylamine + NADP  (cytosol)
   Genes: ag:AAK26512